A KEGG organism pathway
Organism: Brucella suis bv. 3 (Prokaryotes > Bacteria > Alphaproteobacteria > Brucella)
Derived from the reference map by orthology, which does not show that the pathway is active here.

Reactions
- dTDP-4-oxo-6-deoxy-D-glucose <=> dTDP-4-dehydro-beta-L-rhamnose (R06514, EC 5.1.3.13). Catalysed by dTDP-4-dehydrorhamnose 3,5-epimerase: rfbC (DK67_2445).
- D-Glucose 1-phosphate <=> D-Glucose 6-phosphate (R08639, EC 5.4.2.2). Catalysed by phosphoglucomutase: pgm (DK67_135).
- 1D-myo-Inositol 3-phosphate => myo-Inositol. 1D-myo-Inositol 3-phosphate + H2O <=> myo-Inositol + Orthophosphate (R01187, EC 3.1.3.25). Catalysed by myo-inositol-1(or 4)-monophosphatase: DK67_2232, DK67_2683, suhB (DK67_623).
- myo-Inositol => 2,4,6/3,5-Pentahydroxycyclohexanone. myo-Inositol + NAD+ <=> 2,4,6/3,5-Pentahydroxycyclohexanone + NADH + H+ (R01183, EC 1.1.1.18). Catalysed by myo-inositol 2-dehydrogenase / D-chiro-inositol 1-dehydrogenase: idhA (DK67_2676).
- D-Glucose => D-Glucose 6-phosphate. ATP + D-Glucose <=> ADP + D-Glucose 6-phosphate (R00299, EC 2.7.1.2). Catalysed by glucokinase: glk (DK67_2995).

Name of this pathway: Streptomycin biosynthesis - Brucella suis bv. 3
KEGG pathway bsz00521
Class: Metabolism > Biosynthesis of other secondary metabolites
